119602.565 (emmamglass/ProbioticsAndWomensHealth): One carbon pool by folate
Organism: Streptococcus dysgalactiae subsp. equisimilis
14 reactions and 13 genes.
The model file names no subsystems; reactions are grouped by the subsystem or pathway that their identifiers have in BiGG, VMH, KEGG or MetaCyc, so a group may be only a fragment of its pathway.
Gene identifiers with a prefix, such as lcn:C270_04450, appear to be sequence matches in KEGG and can belong to other species.

reaction | equation | compartment | EC | gene rule | PMID
rxn32228_c: 5-Formyltetrahydrofolate Cyclo-Ligase | 5-Formyltetrahydrofolate + ATP => 5-10-Methenyltetrahydrofolate + ADP + Phosphate | cytosol | 6.3.3.2 | lcn:C270_04450 or rum:CK1_06990 or sda:GGS_1807 | -
rxn01654_c: 5-Formiminotetrahydrofolate ammonia-lyase (cyclizing) | 2 H+ + 5-Formiminotetrahydrofolate <=> NH3 + 5-10-Methenyltetrahydrofolate | cytosol | 4.3.1.4 | acf:AciM339_1462 | -
rxn35246_c: Methenyltetrahydrofolate Cyclohydrolase | H+ + 10-Formyltetrahydrofolate <=> H2O + 5-10-Methenyltetrahydrofolate | cytosol | 3.5.4.9 | sds:SDEG_1488 | -
rxn32777_c: Methylenetetrahydrofolate Dehydrogenase (Nadp+) | NADPH + 5-10-Methenyltetrahydrofolate <=> NADP + 5-10-Methylenetetrahydrofolate | cytosol | 1.5.1.5 | sds:SDEG_1488 | -
rxn35343_c: N2-Formyl-N1-(5-phospho-D-ribosyl)glycinamide formyltransferase | 2 H+ + Tetrahydrofolate + N-Formyl-GAR <=> GAR + H2O + 5-10-Methenyltetrahydrofolate | cytosol | 2.1.2.2 | sdg:SDE12394_00140 | -
rxn02283_c: 5-Formyltetrahydrofolate:L-glutamate N-formiminotransferase | L-Glutamate + 5-Formyltetrahydrofolate => N-Formyl-L-glutamate + H+ + Tetrahydrofolate | cytosol | 2.1.2.5 | sdg:SDE12394_10380 or acf:AciM339_1462 | -
rxn30128_c: 10-Formyltetrahydrofolate:L-methionyl-tRNA N-formyltransferase | 10-Formyltetrahydrofolate + L-Methionyl-tRNA <=> N-Formylmethionyl-tRNA + H+ + Tetrahydrofolate | cytosol | 2.1.2.9 | sdg:SDE12394_08475 or eat:EAT1b_2867 or thef:E1B22_08265 | -
rxn31923_c: Formate--Tetrahydrofolate Ligase | ATP + Formate + Tetrahydrofolate <=> ADP + Phosphate + 10-Formyltetrahydrofolate | cytosol | 6.3.4.3 | sds:SDEG_1033 or sdg:SDE12394_10390 | -
rxn12649_c: 5,6,7,8-Tetrahydrofolate:Nadp+ Oxidoreductase | Folate + 2 NADPH + 2 H+ <=> 2 NADP + Tetrahydrofolate | cytosol | 1.5.1.3 | sds:SDEG_0846 | -
rxn30104_c: 5,6,7,8-tetrahydrofolate:NADP+ oxidoreductase | NADP + Tetrahydrofolate <=> NADPH + H+ + Dihydrofolate | cytosol | 1.5.1.3 | sds:SDEG_0846 | -
rxn01601_c: Dihydrofolate:NAD+ oxidoreductase | NAD + Dihydrofolate <=> NADH + H+ + Folate | cytosol | 1.5.1.3 | sds:SDEG_0846 | -
rxn14120_c: 5,6,7,8-Tetrahydrofolate:NAD+ oxidoreductase | 2 NAD + Tetrahydrofolate <=> 2 NADH + 2 H+ + Folate | cytosol | 1.5.1.3 | sds:SDEG_0846 | -
rxn01602_c: Dihydrofolate:NADP+ oxidoreductase | NADP + Dihydrofolate <=> NADPH + H+ + Folate | cytosol | 1.5.1.3 | sds:SDEG_0846 | -
rxn32434_c: 5,6,7,8-Tetrahydrofolate:NAD+ oxidoreductase | NADH + H+ + Dihydrofolate <=> NAD + Tetrahydrofolate | cytosol | 1.5.1.3 | sds:SDEG_0846 | -

Genes: lcn:C270_04450, rum:CK1_06990, sda:GGS_1807, sdg:SDE12394_08475, eat:EAT1b_2867, thef:E1B22_08265, sdg:SDE12394_10380, acf:AciM339_1462, sds:SDEG_1033, sdg:SDE12394_10390, sds:SDEG_1488, sdg:SDE12394_00140, sds:SDEG_0846